Galactose metabolism in Lacticaseibacillus rhamnosus ATCC 8530
Subsystem of Lactobacillus rhamnosus ATCC 8530 (Tjmoutinho/Lactobacillus), a genome-scale metabolic model of Lacticaseibacillus rhamnosus ATCC 8530. It holds 16 reactions and 25 genes.
The model file names no subsystems; reactions are grouped by the subsystem or pathway that their identifiers have in BiGG, VMH, KEGG or MetaCyc, so a group may be only a fragment of its pathway.

reaction | equation | compartment | EC | gene rule | PMID
UDPglucose 4-epimerase | UDP-glucose <-> UDP-galactose | cytosol | 5.1.3.2 | 1088720_._3_._peg_._1923 or 1088720_._3_._peg_._631 | -
UDP-D-galactopyranose furanomutase | UDP-galactose <-> UDP-D-galacto-1,4-furanose | cytosol | 5.4.99.9 | 1088720_._3_._peg_._1954 | -
UTP:alpha-D-galactose-1-phosphate uridylyltransferase | UTP + D-Galactose 1-phosphate <-> PPi + UDP-galactose | cytosol | 2.7.7.10 | 1088720_._3_._peg_._632 | -
a-galactosidase (stachyose) | H2O + Stachyose -> Galactose + Melitose | cytosol | 3.2.1.22 | 1088720_._3_._peg_._1995 or 1088720_._3_._peg_._2706 or 1088720_._3_._peg_._981 | -
melibiose galactohydrolase | H2O + Melibiose <-> D-Glucose + Galactose | cytosol | 3.2.1.22 | 1088720_._3_._peg_._1995 or 1088720_._3_._peg_._2706 or 1088720_._3_._peg_._981 | -
ATP:D-galactose 1-phosphotransferase | ATP + Galactose <-> ADP + H+ + D-Galactose 1-phosphate | cytosol | 2.7.1.6 | 1088720_._3_._peg_._630 | -
Raffinose galactohydrolase | H2O + Melitose -> Sucrose + Galactose | cytosol | 3.2.1.22 | 1088720_._3_._peg_._1995 or 1088720_._3_._peg_._2706 or 1088720_._3_._peg_._981 | -
sucrose glucohydrolase | H2O + Sucrose -> D-Glucose + D-Fructose | cytosol | 3.2.1.10, 3.2.1.20, 3.2.1.48 | (1088720_._3_._peg_._2687 or 1088720_._3_._peg_._422 or 1088720_._3_._peg_._423) or 1088720_._3_._peg_._81 or (1088720_._3_._peg_._1783 or 1088720_._3_._peg_._2758) | -
Lactose 6-phosphate 6-phosphogalactohydrolase | H2O + Lactose-6-phosphate -> beta-D-Glucose + 6-Phospho-D-galactose | cytosol | 3.2.1.85 | 1088720_._3_._peg_._314 or 1088720_._3_._peg_._628 | -
D-Galactose 6-phosphate ketol-isomerase | 6-Phospho-D-galactose <-> D-Tagatose 6-phosphate | cytosol | 5.3.1.26 | 1088720_._3_._peg_._646 or 1088720_._3_._peg_._645 | -
UTP:D-Tagatose 6-phosphate 1-phosphotransferase | UTP + D-Tagatose 6-phosphate <-> UDP + H+ + D-Tagatose 1,6-biphosphate | cytosol | 2.7.1.11 | 1088720_._3_._peg_._1154 | -
CTP:D-Tagatose 6-phosphate 1-phosphotransferase | CTP + D-Tagatose 6-phosphate <-> H+ + CDP + D-Tagatose 1,6-biphosphate | cytosol | 2.7.1.11 | 1088720_._3_._peg_._1154 | -
ATP:D-tagatose-6-phosphate 1-phosphotransferase | ATP + D-Tagatose 6-phosphate <-> ADP + H+ + D-Tagatose 1,6-biphosphate | cytosol | 2.7.1.11, 2.7.1.144, 2.7.1.56 | ((1088720_._3_._peg_._2659 or 1088720_._3_._peg_._643) and 1088720_._3_._peg_._1290) or 1088720_._3_._peg_._1304 or 1088720_._3_._peg_._1154 or 1088720_._3_._peg_._630 | -
ITP:D-Tagatose 6-phosphate 1-phosphotransferase | ITP + D-Tagatose 6-phosphate <-> H+ + IDP + D-Tagatose 1,6-biphosphate | cytosol | 2.7.1.11 | 1088720_._3_._peg_._1154 | -
D-tagatose 1,6-bisphosphate D-glyceraldehyde-3-phosphate-lyase (glycerone-phosphate-forming) | D-Tagatose 1,6-biphosphate <-> Glycerone-phosphate + Glyceraldehyde3-phosphate | cytosol | 4.1.2.40 | 1088720_._3_._peg_._2587 or 1088720_._3_._peg_._644 | -
rxn03838 | H2O + Manninotriose -> Galactose + Melibiose | cytosol | 3.2.1.22 | 1088720_._3_._peg_._1995 or 1088720_._3_._peg_._2706 or 1088720_._3_._peg_._981 | -